SRR9220442.asm1 (Gibbons-Lab/2021_microbiome_course_data): Cysteine Metabolism
Organism: an organism or community that the file does not name
13 reactions and 13 genes.
The model file names no subsystems; reactions are grouped by the subsystem or pathway that their identifiers have in BiGG, VMH, KEGG or MetaCyc, so a group may be only a fragment of its pathway.

reaction | equation | compartment | EC | gene rule | PMID
3-sulfino-alanine transaminase (irreversible) | 3-Sulfino-L-alanine + 2-Oxoglutarate + H+ <=> 3-Sulfinopyruvate + L-Glutamate | cytosol | 2.6.1.1 | k141_18_280 | -
Alanyl aminopeptidase (cys-gly) | Cys Gly + H2O => L-Cysteine + Glycine | cytosol | 3.4.11.1, 3.4.11.2, 3.4.11.23, 3.4.13.-, 3.4.13.18 | k141_11_115 or k141_8_82 | -
Cysteine Desulfhydrase | L-Cysteine + H2O => Hydrogen sulfide + Ammonium + Pyruvate | cytosol | 4.4.1.1, 4.4.1.28, 4.4.1.8 | k141_11_213 or k141_17_17 or k141_17_189 or k141_17_40 | -
Cysteine synthase | O-Acetyl-L-serine + Hydrogen sulfide => Acetate + L-Cysteine + H+ | cytosol | 2.5.1.47, 2.5.1.65 | k141_17_155 or k141_17_16 | -
Cysteine desulfurase | L-Cysteine <=> L-Alanine + Sulfur | cytosol | - | k141_17_279 | -
Cysteine transaminase | 2-Oxoglutarate + L-Cysteine => L-Glutamate + Mercaptopyruvate | cytosol | 2.6.1.1, 2.6.1.3 | k141_11_260 or k141_18_280 | -
Cysteine synthase | O-Acetyl-L-serine + Hydrogen sulfide => Acetate + L-Cysteine + H+ | cytosol | 2.5.1.47, 2.5.1.65 | k141_17_16 | -
ASPA2 | 3-Sulfino-L-alanine + 2-Oxoglutarate + H+ => 3-Sulfinopyruvate + L-Glutamate | cytosol | - | k141_18_280 | -
Phosphoadenylyl-sulfate reductase (thioredoxin) | 3'-Phosphoadenylyl sulfate + Reduced thioredoxin => 2 H+ + Adenosine 3',5'-bisphosphate + Sulfite + Oxidized thioredoxin | cytosol | 1.8.4.8 | k141_8_41 | -
Serine O-acetyltransferase | Acetyl-CoA + L-Serine <=> O-Acetyl-L-serine + Coenzyme A | cytosol | 2.3.1.30 | - | -
Cysteine synthase  Thiosulfate | O-Acetyl-L-serine + Reduced thioredoxin + Thiosulfate => Acetate + L-Cysteine + H+ + Sulfite + Oxidized thioredoxin | cytosol | 2.5.1.47, 2.5.1.49, 4.2.99.8 | k141_17_155 or k141_17_16 | -
O-acetyl-L-serine sulfhydrylase | O-Acetyl-L-serine + Thiosulfate => Acetate + S-Sulfo-L-cysteine | cytosol | 2.5.1.47 | k141_17_16 or k141_18_482 | -
S-sulfo-L-cysteine sulfite lyase | 2 Reduced glutathione + S-Sulfo-L-cysteine => L-Cysteine + Oxidized glutathione + H+ + Sulfite | cytosol | - | - | -